A KEGG organism pathway
Organism: Saccharolobus solfataricus SULA (Prokaryotes > Archaea > Thermoproteota > Saccharolobus)
Derived from the reference map by orthology, which does not show that the pathway is active here.

[Reactions]
* Crotonoyl-CoA => (S)-3-Hydroxybutanoyl-CoA. (S)-3-Hydroxybutanoyl-CoA <=> Crotonoyl-CoA + H2O (R03026, EC 4.2.1.17). Catalysed by enoyl-CoA hydratase: SULA_0428.
* Acetoacetyl-CoA => Acetyl-CoA. 2 Acetyl-CoA <=> CoA + Acetoacetyl-CoA (R00238, EC 2.3.1.9). Catalysed by acetyl-CoA C-acetyltransferase: SULA_0668, SULA_0180, SULA_2802, SULA_2803, SULA_0429.
* Enzyme N6-(dihydrolipoyl)lysine => Enzyme N6-(lipoyl)lysine. Enzyme N6-(dihydrolipoyl)lysine + NAD+ <=> Enzyme N6-(lipoyl)lysine + NADH + H+ (R07618, EC 1.8.1.4). Catalysed by dihydrolipoyl dehydrogenase: SULA_2389, SULA_2420, SULA_0364, SULA_2126.

The pathway described above: Lysine degradation - Saccharolobus solfataricus SULA
KEGG pathway ssoa00310
Class: Metabolism > Amino acid metabolism
